Reactions with no subsystem in an organism or community that the file does not name
Subsystem of Generated by homology with MetaCyc database (JunGeng/Microbiota-D3), a genome-scale metabolic model of an organism or community that the file does not name. It holds 203 reactions and 209 genes.

1. 3',5'-nucleoside bisphosphate phosphatase (RXN-16009), EC 3.1.3.97
   Nucleoside-3-5-bisphosphate + H2O -> Nucleoside-Monophosphates + phosphate  (system)
   Genes: WP_012738851.1

2. hydroxylamine reductase (HYDROXYLAMINE-REDUCTASE-RXN), EC 1.7.99.1
   A(H2) + hydroxylamine + H+ -> ammonium + an oxidized electron carrier + H2O  (system)
   Genes: WP_012739497.1

3. palmitoleoyl-CoA synthetase (transporting) (RXN0-7248), EC 6.2.1.3
   ATP + CoA + palmitoleate -> AMP + palmitoleoyl-CoA + diphosphate  (system)
   Genes: WP_041688927.1
   Evidence: PMID 10328825, 12966144, 12034706

4. oleoyl-CoA synthetase (transporting) (RXN0-7239), EC 6.2.1.3
   ATP + CoA + oleate -> AMP + oleoyl-CoA + diphosphate  (system)
   Genes: WP_041688927.1
   Evidence: PMID 10328825, 12966144, 12034706

5. cis-vaccenoyl-CoA synthetase (transporting) (RXN0-7238), EC 6.2.1.3
   ATP + CoA + cis-vaccenate -> AMP + cis-vaccenoyl-CoA + diphosphate  (system)
   Genes: WP_041688927.1
   Evidence: PMID 10328825, 12966144, 12034706

6. galactoside-arabinose galactohydrolase (RXN0-7219)
   3-O-beta-D-galactopyranosyl-D-arabinose + H2O -> aldehydo-D-arabinose + beta-D-galactopyranose  (system)
   Genes: WP_041688286.1

7. tRNA (5-methoxycarbonylmethoxyuridine)-ribose methyltransferase (RXN0-7168)
   5-methoxycarbonylmethoxyU34-tRNA + S-Adenosyl-L-methionine -> S-adenosyl-L-homocysteine + H+ + a 5-(methoxycarbonylmethoxy)-2'-O-methyluridine34 in tRNA  (system)
   Genes: WP_012740077.1

8. tRNA threonylcarbamoyladenosine dehydratase (RXN0-7115)
   ATP + N6-L-threonylcarbamoyladenine37-tRNAs -> ADP + Cyclic-N6-threonylcarbamoyl-A37-tRNAs + H+ + phosphate  (system)
   Genes: WP_012738322.1

9. tRNA m6t6A37 methyltransferase (RXN0-7114)
   N6-L-threonylcarbamoyladenine37-tRNAs + S-Adenosyl-L-methionine -> S-adenosyl-L-homocysteine + N6-met-threonylcarbamoyl-A37-tRNAs + H+  (system)
   Genes: WP_041687940.1

10. protein-lysine deacetylase (RXN0-7078)
   CPD3O-0 + NAD+ + H2O -> 2''-O-acetyl-ADP-ribose + nicotinamide + Protein-L-lysine  (system)
   Genes: WP_012740179.1

11. 2''-O-acetyl-ADP-ribose deacetylase (RXN0-7013)
   2''-O-acetyl-ADP-ribose + H2O -> acetate + ADP-D-ribose + H+  (system)
   Genes: WP_012740420.1 or WP_012740907.1
   Evidence: PMID 21257746

12. 23S rRNA m7G2069 methyltransferase (RXN0-6950), EC 2.1.1.264
   23S-rRNA-guanine-2069 + S-Adenosyl-L-methionine -> 23S-rRNA-N7-methylguanine-2069 + S-adenosyl-L-homocysteine  (system)
   Genes: WP_012738659.1

13. (S)-NADHX dehydratase (RXN0-6727), EC 4.2.1.136
   ADP + (S)-NADHX -> AMP + NADH + H+ + phosphate  (system)
   Genes: WP_012739609.1
   Evidence: PMID 21994945

14. inosine triphosphate pyrophosphatase (RXN0-6382), EC 3.6.1.66, 3.6.1.9
   ITP + H2O -> IMP + diphosphate + H+  (system)
   Genes: WP_012738660.1

15. CTP:2,3,4-saturated L-phosphatidate cytidylyltransferase (RXN0-5515), EC 2.7.7.41
   2-3-4-Saturated-L-Phosphatidates + CTP + H+ -> CDP-1,2-diglyceride + diphosphate  (system)
   Genes: WP_041688051.1

16. GTPase;GTP triphosphatase;GTP phosphatase;GTP phosphohydrolase;GTPase, ribosome-stimulated (RXN0-5462), EC 3.6.5.1, 3.6.5.2, 3.6.5.3, 3.6.5.4, 3.6.5.5, 3.6.5.6, 3.6.1.15
   GTP + H2O -> GDP + H+ + phosphate  (system)
   Genes: WP_012738561.1 or WP_012738806.1 or WP_012738948.1 or WP_012738966.1 or WP_012738981.1 or WP_012739276.1 or WP_012739503.1 or WP_012739587.1 or WP_012739817.1 or WP_041688502.1

17. beta-galactosidase (RXN0-5363)
   alpha-lactose <-> allolactose  (system)
   Genes: WP_041688286.1

18. diguanylate cyclase (RXN0-5359), EC 2.7.7.65
   2 GTP -> cyclic di-3',5'-guanylate + 2 diphosphate  (system)
   Genes: WP_012739637.1

19. c-di-GMP phosphodiesterase;cyclic di-GMP phosphodiesterase (RXN0-4181), EC 3.1.4.52
   cyclic di-3',5'-guanylate + H2O -> 5'-phosphoguanylyl(3'rarr5')guanosine + H+  (system)
   Genes: WP_012738671.1 or WP_012739224.1 or WP_012739799.1 or WP_012740413.1 or WP_012740559.1 or WP_012740703.1 or WP_148231356.1

20. dCMP phosphatase;dCMP phosphohydrolase (RXN0-5292), EC 3.1.3.89
   dCMP + H2O -> 2'-deoxycytidine + phosphate  (system)
   Genes: WP_081458296.1

21. beta-1,6-galactofuranosyltransferase (RXN0-5210)
   octyl alpha-D-glucopyranoside + UDP-alpha-D-galactofuranose -> octyl beta-1,6-D-galactofuranosyl-alpha-D-glucopyranoside + H+ + UDP  (system)
   Genes: WP_148231320.1

22. FMN phosphatase (RXN0-5187), EC 3.1.3.102
   FMN + H2O -> phosphate + riboflavin  (system)
   Genes: WP_012739456.1

23. galactoside O-acetyltransferase (GALACTOACETYLTRAN-RXN), EC 2.3.1.18
   acetyl-CoA + Beta-D-Galactosides -> 6-Acetyl-Beta-D-Galactosides + CoA  (system)
   Genes: WP_081458334.1

24. 4-nitrobenzaldehyde reductase (RXN0-5141), EC 1.1.1.91
   4-nitrobenzaldehyde + NADPH + H+ -> 4-nitrobenzyl alcohol + NADP+  (system)
   Genes: WP_012740442.1

25. dTTP pyrophosphatase;dTTP pyrophosphohydrolase (RXN0-5107), EC 3.6.1.9
   dTTP + H2O -> diphosphate + H+ + dTMP  (system)
   Genes: WP_012739457.1

26. NADH pyrophosphatase (RXN0-4401), EC 3.6.1.22
   NADH + H2O -> AMP + reduced beta-nicotinamide D-ribonucleotide + 2 H+  (system)
   Genes: WP_012740206.1

27. 1-deoxy-D-xylulose kinase (RXN0-382)
   ATP + 1-deoxy-D-xylulose -> ADP + 1-deoxy-D-xylulose 5-phosphate + H+  (system)
   Genes: WP_012738867.1

28. 2'-deoxyribonucleoside 5'-monophosphate phosphatase;5'-deoxynucleotidase;5'-deoxyribonucleotidase (RXN0-3741), EC 3.1.3.89
   Deoxy-Ribonucleoside-Monophosphates + H2O -> Deoxy-Ribonucleosides + phosphate  (system)
   Genes: WP_081458296.1

29. fructose-6-phosphate aldolase (RXN0-313)
   beta-D-fructofuranose 6-phosphate <-> dihydroxyacetone + D-glyceraldehyde 3-phosphate  (system)
   Genes: WP_041687987.1

30. cysteine sulfinate desulfinase (RXN0-279)
   3-sulfino-L-alanine + H2O -> L-alanine + H+ + sulfite  (system)
   Genes: WP_012740409.1

31. uracil-DNA glycosylase (RXN0-2584), EC 3.2.2.27
   2'-deoxyuridine in DNA + H2O -> DNA with removed adenine mismatch leaving an AP site + uracil  (system)
   Genes: WP_041688063.1

32. DNA-cytosine methyltransferase;DNA (cytosine-5) methyltransferase (DNA-CYTOSINE-5--METHYLTRANSFERASE-RXN), EC 2.1.1.37
   Cytidine-In-Single-Stranded-DNAs + S-Adenosyl-L-methionine -> 5-Methylcytosine-DNA + S-adenosyl-L-homocysteine + H+  (system)
   Genes: WP_012740016.1

33. xanthosine triphosphate pyrophosphatase (RXN0-1603), EC 3.6.1.66
   H2O + XTP -> diphosphate + H+ + XMP  (system)
   Genes: WP_012738660.1

34. xanthosine-5'-phosphate:ammonia ligase (AMP-forming) (GMP-SYN-NH3-RXN)
   ammonium + ATP + XMP -> AMP + GMP + diphosphate + 2 H+  (system)
   Genes: WP_012740028.1

35. deoxyinosine triphosphate pyrophosphatase (RXN0-1602), EC 3.6.1.66
   dITP + H2O -> dIMP + diphosphate + H+  (system)
   Genes: WP_012738660.1

36. protein-glutamine N-methyltransferase (RXN0-1241), EC 2.1.1.298
   -Gln- + S-Adenosyl-L-methionine -> S-adenosyl-L-homocysteine + H+ + N(5)-methyl-L-glutamine residue  (system)
   Genes: WP_012739671.1

37. NADP-dependent isocitrate dehydrogenase;oxalosuccinate reductase (RXN-9951)
   NADP+ + D-threo-isocitrate <-> NADPH + oxalosuccinate + H+  (system)
   Genes: WP_012739507.1

38. oxalosuccinate decarboxylase;NADP-dependent isocitrate dehydrogenase (RXN-8642)
   oxalosuccinate + H+ <-> 2-oxoglutarate + CO2  (system)
   Genes: WP_012739507.1

39. UDP-4-dehydro-6-deoxy-D-glucose aminotransferase (RXN-18319), EC 2.6.1.92
   2-oxoglutarate + UDP-4-amino-D-fucose <-> UDP-4-dehydro-6-deoxy-alpha-D-glucose + L-glutamate  (system)
   Genes: WP_012738354.1
   Evidence: PMID 23458065

40. 2-oxoglutarate reductase ((S)-2-hydroxyglutarate-forming) (RXN-16701), EC 1.1.1.399
   (S)-2-hydroxyglutarate + NAD+ <-> 2-oxoglutarate + NADH + H+  (system)
   Genes: WP_012739009.1

41. D-tartrate dehydratase (D--TARTRATE-DEHYDRATASE-RXN), EC 4.2.1.81
   D-tartrate <-> oxaloacetate + H2O  (system)
   Genes: WP_012738294.1

42. flavin transferase (RXN-14461), EC 2.7.1.180
   FAD + -Thr- -> AMP + Protein-flavinated-threonines  (system)
   Genes: WP_012738441.1 or WP_012738611.1
   Evidence: PMID 23558683

43. L-aspartate oxidase (RXN-9772)
   fumarate + L-aspartate -> 2-iminosuccinate + H+ + succinate  (system)
   Genes: WP_041688678.1

44. UDP-glucuronate:LPS(HepIII) glycosyltransferase (RXN-14361), EC 2.4.1.17
   glucosyl-(heptosyl)3-Kdo2-lipid A-phosphate + UDP-alpha-D-glucuronate -> glucosyl-(heptosyl)3-glucosyluronate-Kdo2-lipid A-phosphate + H+ + UDP  (system)
   Genes: WP_081458277.1

45. maltoheptaose glucosidase (RXN-14283), EC 3.2.1.20
   maltoheptaose + H2O -> D-Glucose + maltohexaose  (system)
   Genes: WP_041688811.1

46. cellobiose phosphorylase (CELLOBIOSE-PHOSPHORYLASE-RXN), EC 2.4.1.20
   CELB + phosphate <-> alpha-D-glucopyranose 1-phosphate + D-Glucose  (system)
   Genes: WP_012740803.1

47. transport and phosphorylation of D-glucopyranose;transport and phosphorylation of D-glucose;D-glucopyranose PTS permease (TRANS-RXN-157), EC 2.7.1.199
   D-Glucose + Hpr-pi-phospho-L-histidines -> D-glucose-6-phosphate + -His-  (system)
   Genes: WP_012740360.1

48. maltohexaose glucosidase (RXN-14282), EC 3.2.1.20
   maltohexaose + H2O -> D-Glucose + maltopentaose  (system)
   Genes: WP_041688811.1

49. maltopentaose glucosidase (RXN-14281), EC 3.2.1.20
   maltopentaose + H2O -> D-Glucose + maltotetraose  (system)
   Genes: WP_041688811.1

50. dAMP phosphohydrolase;dAMP phosphatase (RXN-14161), EC 3.1.3.89
   dAMP + H2O -> 2'-deoxyadenosine + phosphate  (system)
   Genes: WP_081458296.1
   Evidence: PMID 15489502

51. dUMP phosphohydrolase (RXN-14143), EC 3.1.3.89
   dUMP + H2O -> 2'-deoxyuridine + phosphate  (system)
   Genes: WP_081458296.1
   Evidence: PMID 15489502

52. glycerophosphoserine phosphodiesterase (RXN-14136), EC 3.1.4.46
   glycerophosphoserine + H2O -> sn-glycerol 3-phosphate + H+ + L-serine  (system)
   Genes: WP_012739505.1
   Evidence: PMID 18083802

53. L-serine dehydratase;L-serine ammonia-lyase;serine deaminase;L-serine deaminase (4.3.1.17-RXN), EC 4.3.1.17
   L-serine -> ammonium + pyruvate  (system)
   Genes: WP_041688929.1

54. tryptophan synthase (TRYPSYN-RXN), EC 4.2.1.20
   (1S,2R)-1-C-(indol-3-yl)glycerol 3-phosphate + L-serine -> D-glyceraldehyde 3-phosphate + L-tryptophan + H2O  (system)
   Genes: WP_012739534.1

55. ammonium transporter (RXN-9615)
   ->
   Genes: WP_012738984.1

56. AMP kinase (GTP) (RXN-14074), EC 2.7.4.4
   AMP + GTP -> ADP + GDP  (system)
   Genes: WP_012738593.1
   Evidence: PMID 8650159

57. glycerophosphoglycerol phosphodiesterase (RXN-14073), EC 3.1.4.46
   glycerophosphoglycerol + H2O -> glycerol + sn-glycerol 3-phosphate + H+  (system)
   Genes: WP_012739505.1
   Evidence: PMID 18083802

58. ATPase;ATP phosphatase;ATP triphosphatase (ATPASE-RXN), EC 3.6.1.15, 3.6.1.3
   ATP + H2O -> ADP + H+ + phosphate  (system)
   Genes: WP_012738968.1

59. NADPHX epimerase (RXN-13142), EC 5.1.99.6
   (R)-NADPHX -> (S)-NADPHX  (system)
   Genes: WP_012739609.1
   Evidence: PMID 21994945

60. (S)-NADPHX dehydratase (RXN-13141), EC 4.2.1.136
   ADP + (S)-NADPHX -> AMP + NADPH + H+ + phosphate  (system)
   Genes: WP_012739609.1
   Evidence: PMID 21994945

61. pyruvate formate lyase activating enzyme;Pfl-activating enzyme (TDCEACT-RXN), EC 1.97.1.4
   -Gly- + Reduced-flavodoxins + S-Adenosyl-L-methionine -> 5'-deoxyadenosine + FMNH + -Gly(.)- + L-methionine + H+  (system)
   Genes: WP_041688963.1

62. DNA-AP site lyase (4.2.99.18-RXN), EC 4.2.99.18
   DNA containing an apurinic/apyrimidinic site -> 3-terminal-unsaturated-sugars + 5-Phospho-terminated-DNAs + H+  (system)
   Genes: WP_012739928.1

63. DNA ligase (DNA-LIGASE-NAD+-RXN), EC 6.5.1.6, 6.5.1.2
   3-Hydroxy-Terminated-DNAs + 5-Phospho-terminated-DNAs + NAD+ -> AMP + DNA-N + beta-nicotinamide D-ribonucleotide + H+  (system)
   Genes: WP_012739435.1

64. methionine aminopeptidase (3.4.11.18-RXN), EC 3.4.11.18
   Protein-With-N-Terminal-Met + H2O -> L-methionine + N-Terminal amino acid  (system)
   Genes: WP_012738761.1 or WP_012739624.1

65. peptide deformylase (3.5.1.88-RXN), EC 3.5.1.88
   (2S)-2-(formylamino)-4-(methylthio)butanoyl + H2O -> formate + (2S)-2-ammonio-4-(methylsulfanyl)butanoyl  (system)
   Genes: WP_022097799.1

66. precorrin-2 cobaltochelatase (RXN-8759), EC 4.99.1.3
   Co2+ + precorrin-2 -> cobalt-precorrin-2 + 4 H+  (system)
   Genes: WP_012740469.1

67. muramoylpentapeptide carboxypeptidase;muramoyl pentapeptide carboxypeptidase (3.4.17.8-RXN), EC 3.4.17.8, 3.4.16.4
   UDP-N-acetyl-alpha-D-muramoyl-L-alanyl-gamma-D-glutamyl-meso-2,6-diaminopimeloyl-D-alanyl-D-alanine + H2O -> D-alanine + UDP-N-acetylmuramoyl-L-alanyl-gamma-D-glutamyl-meso-2,6-diaminopimeloyl-D-alanine  (system)
   Genes: WP_012740254.1

68. D-alanyl-D-alanine carboxypeptidase (RXN-19256), EC 3.4.16.4
   N-acetyl-muramoyl-(L-alanyl-gamma-D-glutamyl-L-lysyl-D-alanyl-D-alanine) + H2O <-> N-acetyl-muramoyl-(L-alanyl-gamma-D-glutamyl-L-lysyl-D-alanine) + D-alanine  (system)
   Genes: WP_012740254.1

69. D-alanyl-D-alanine carboxypeptidase (RXN-19249), EC 3.4.16.4
   Nalpha,Nepsilon-diacetyl-lysyl-D-alanyl-D-alanine + H2O <-> Nalpha,Nepsilon-diacetyl-lysyl-D-alanine + D-alanine + H+  (system)
   Genes: WP_012740254.1

70. tripeptide aminopeptidase (3.4.11.4-RXN), EC 3.4.11.4
   L-amino acid tripeptide zwitterion + H2O -> Amino-Acids-20 + DIPEPTIDES  (system)
   Genes: WP_012740399.1

71. nonspecific dipeptidase (3.4.13.18-RXN), EC 3.4.13.18
   DIPEPTIDES + H2O -> 2 Amino-Acids-20  (system)
   Genes: WP_012738476.1 or WP_012739438.1 or WP_012740331.1

72. chemotaxis protein methyltransferase (CHER-RXN), EC 2.1.1.80
   Glu(-) + S-Adenosyl-L-methionine -> S-adenosyl-L-homocysteine + L-glutamate O(5)-methyl ester residue  (system)
   Genes: WP_012739169.1

73. peroxiredoxin;lipid hydroperoxide peroxidase;thiol peroxidase (RXN0-5468), EC 1.11.1.15
   Alkyl-Hydro-Peroxides + Red-Thioredoxin -> Alcohols + Ox-Thioredoxin + H2O  (system)
   Genes: WP_012740310.1
   Evidence: PMID 12033427

74. biotin-ATP ligase (RXN0-7192), EC 6.3.4.15
   ATP + biotin + H+ -> biotinyl-5'-adenylate + diphosphate  (system)
   Genes: WP_012739899.1

75. undecaprenyl-phosphate galactose phosphotransferase (2.7.8.6-RXN), EC 2.7.8.6
   UDP-alpha-D-galactose + di-trans,octa-cis-undecaprenyl phosphate <-> alpha-D-galactosyl-diphosphoundecaprenol + UMP  (system)
   Genes: WP_012740591.1

76. tRNA pseudouridine55 synthase (RXN-11839), EC 5.4.99.25
   a tRNA uridine55 -> a pseudouridine55 in tRNA  (system)
   Genes: WP_012739135.1

77. 23S rRNA pseudouridine1911/1915/1917 synthase (RXN-11837), EC 5.4.99.23
   23S-rRNA-uridine1911-1915-1917 -> 23S-rRNA-pseudouridine1911-1915-1917  (system)
   Genes: WP_012739384.1

78. 23S rRNA pseudouridine2604 synthase (RXN-11835), EC 5.4.99.21
   23S-rRNA-uridine2604 -> 23S-rRNA-pseudouridine2604  (system)
   Genes: WP_049777922.1

79. 16S rRNA pseudouridine516 synthase (RXN-11833), EC 5.4.99.19
   16S-rRNA-uridine516 -> 16S-rRNA-pseudouridine516  (system)
   Genes: WP_012739266.1

80. tyrosine kinase;tyrosine-protein kinase;protein-tyrosine kinase (2.7.10.1-RXN), EC 2.7.10.2, 2.7.12.1, 2.7.10.1
   ATP + Protein-Tyrosines -> ADP + H+ + L-tyrosine-phosphate residue  (system)
   Genes: WP_012740592.1

81. bactoprenyl glucosyl transferase (2.4.1.78-RXN), EC 2.4.1.78
   UDP-alpha-D-glucose + di-trans,octa-cis-undecaprenyl phosphate -> beta-D-glucosyl-1-phosphoundecaprenol + UDP  (system)
   Genes: WP_012738875.1

82. lactoyl-CoA dehydratase activator (EICOMP-RXN)
   2 ATP + 4Fe-4S+2 + Reduced-flavodoxins + 2 H2O -> 2 ADP + FMNH + 2-Hydroxyglutaryl-CoA-Dehydratases + 3 H+ + 2 phosphate  (system)
   Genes: WP_041688745.1

83. tRNA (adenine22-N1)-methyltransferase (RXN-12472), EC 2.1.1.217
   S-Adenosyl-L-methionine + an adenine22 in tRNA -> S-adenosyl-L-homocysteine + H+ + N1-methyladenine22 in tRNA  (system)
   Genes: WP_012738927.1

84. tRNA (cytidine-2'-O)-ribose methyltransferase (RXN-11860), EC 2.1.1.207
   Cytidine-34-tRNAs + S-Adenosyl-L-methionine -> 2-O-Methylcytidine-34-tRNAs + S-adenosyl-L-homocysteine + H+  (system)
   Genes: WP_012740077.1

85. peptidyl-tRNA hydrolase (AMINOCYL-TRNA-HYDROLASE-RXN), EC 3.1.1.29
   N-Substituted-Aminoacyl-tRNA + H2O -> N-Substituted-Amino-Acids + H+ + an uncharged tRNA  (system)
   Genes: WP_012740136.1

86. tRNA (guanine37-N1)-methyltransferase;tRNA m1G37 methyltransferase (RXN-12458), EC 2.1.1.228
   Guanine37-in-tRNA + S-Adenosyl-L-methionine -> S-adenosyl-L-homocysteine + H+ + an N1-methylguanine37 in tRNA  (system)
   Genes: WP_095206505.1

87. tRNA pseudouridine38-40 synthase (TRNA-PSEUDOURIDINE-SYNTHASE-I-RXN), EC 5.4.99.12
   a tRNA uridine38-40 -> a pseudouridine38-40 in tRNA  (system)
   Genes: WP_012738604.1 or WP_012738774.1 or WP_012739924.1

88. tRNA-dihydrouridine synthase;tRNA-dihydrouridine16 synthase (RXN0-1281)
   NADPH + H+ + a tRNA containing uridine -> NADP+ + a tRNA containing 5,6-dihydrouridine  (system)
   Genes: WP_012739897.1
   Evidence: PMID 11983710

89. DNA adenine methyltransferase (2.1.1.72-RXN), EC 2.1.1.72
   DNA with A-GO mismatch + S-Adenosyl-L-methionine -> S-adenosyl-L-homocysteine + DNA containing N6-methyladenine + H+  (system)
   Genes: WP_012739990.1 or WP_012739992.1

90. tRNA (5-carboxymethylaminomethyluridine)-ribose methyltransferase (RXN-11865), EC 2.1.1.207
   5-carbo-me-ami-me-ur-34-tRNALeu + S-Adenosyl-L-methionine -> 5-CarboxyMeAmMe-2-O-MeU34-tRNALeu + S-adenosyl-L-homocysteine + H+  (system)
   Genes: WP_012740077.1

91. selenite ABC transporter;selenite  ABC transporter (TRANS-RXN0-479)
   ATP + H2O -> ADP + H+ + phosphate  (system)
   Genes: WP_012739914.1 or WP_012740104.1 or WP_012740105.1 or WP_041688819.1 or WP_148231374.1

92. D-aminoacyl-tRNA deacylase (RXN-15041), EC 3.1.1.96
   D-aminoacyl-tRNAs + H2O -> D-Amino-Acids + H+ + an uncharged tRNA  (system)
   Genes: WP_012738334.1

93. sulfate  ABC transporter;sulfate ABC transporter (ABC-70-RXN)
   ATP + H2O -> ADP + H+ + phosphate  (system)
   Genes: WP_012739914.1 or WP_012740104.1 or WP_012740105.1 or WP_041688819.1 or WP_148231374.1

94. transport of phosphate (ABC-27-RXN), EC 7.3.2.1
   ATP + H2O -> ADP + H+ + phosphate  (system)
   Genes: WP_012738720.1 or WP_012738721.1 or WP_049777972.1

95. Na+ ABC efflux transporter (RXN-19779), EC 7.2.2.4
   ATP + H2O -> ADP + H+ + phosphate  (system)
   Genes: WP_012738870.1 or WP_012739118.1 or WP_012739338.1 or WP_012739886.1 or WP_012739973.1 or WP_012740236.1

96. tRNA cytosine32 2-sulfurtransferase (TRNA-S-TRANSFERASE-RXN)
   ATP + 16S rRNA cytosine + C15812 + H+ + 2 Reduced-ferredoxins -> 2-Thiocytosine-32-In-tRNAs + AMP + -Cys- + 2 Oxidized-ferredoxins + diphosphate  (system)
   Genes: WP_012740897.1 or WP_049777965.1

97. S-sulfanyl-[cysteine desulfurase]:[acceptor protein cysteine] sulfurtransferase;[cysteine desulfurase]-S-sulfanylcysteine:[acceptor protein]-cysteine sulfurtransferase (RXN-12587)
   C15812 + Unsulfurated-Sulfur-Acceptors <-> -Cys- + S-sulfanyl-[sulfur acceptor]  (system)
   Genes: WP_012739428.1
   Evidence: PMID 12714048

98. protein methylthiotransferase (RXN0-6366), EC 2.8.4.4
   A(H2) + Asp(-) + 2 S-Adenosyl-L-methionine + S-sulfanyl-[sulfur acceptor] -> S-adenosyl-L-homocysteine + an oxidized electron carrier + 5'-deoxyadenosine + L-methionine + 2 H+ + 3-(methylsulfanyl)-L-aspartate residue + Unsulfurated-Sulfur-Acceptors  (system)
   Genes: WP_041688604.1

99. cysteine desulfurtrase;cysteine desulfurase;L-cysteine desulfurase (RXN-12588), EC 2.8.1.7
   L-cysteine + Unsulfurated-Sulfur-Acceptors -> L-alanine + S-sulfanyl-[sulfur acceptor]  (system)
   Genes: WP_012739396.1 or WP_012739428.1 or WP_012740409.1

100. isopentenyl-adenosine tRNA methylthiolase (RXN0-5063), EC 2.8.4.3
   2-methylthio-N-dimethylallyladenosine37 in tRNA + A(H2) + 2 S-Adenosyl-L-methionine + S-sulfanyl-[sulfur acceptor] -> S-adenosyl-L-homocysteine + an oxidized electron carrier + 5'-deoxyadenosine + 2-methylsulfanyl-N6-dimethylallyladenosine37 in tRNA + L-methionine + 2 H+ + Unsulfurated-Sulfur-Acceptors  (system)
   Genes: WP_012739225.1 or WP_081458292.1

101. 10-formyltetrahydrofolate:L-methionyl-tRNAfMet N-formyltransferase (METHIONYL-TRNA-FORMYLTRANSFERASE-RXN), EC 2.1.2.9
   FORMYL-THF-GLU-N + L-methionyl-tRNA(fMet) -> N-formyl-L-methionyl-tRNA(fMet) + H+ + H4PteGlun  (system)
   Genes: WP_012738960.1

102. S-adenosyl-L-methionine:glutathione methyltransferase (RXN-19922)
   glutathione + S-Adenosyl-L-methionine -> S-adenosyl-L-homocysteine + H+ + S-methylglutathione  (system)
   Genes: WP_012739169.1

103. N-acetyl-D-galactosamine PTS;N-acetylglucosamine PTS permease;N-acetyl-D-glucosamine PTS permease (TRANS-RXN-167), EC 2.7.1.193
   Hpr-pi-phospho-L-histidines + N-Acetyl-D-glucosamine -> -His- + N-Acetyl-D-glucosamine 6-phosphate  (system)
   Genes: WP_041688900.1
   Evidence: PMID 17933912, 8969209

104. transport of succinate;succinate:H+ symporter;succinate transporter (TRANS-RXN-121)
   <->
   Genes: WP_041688387.1

105. dTTP-N-acetylglucosamine diphosphorylase (RXN-19881)
   N-acetyl-alpha-D-glucosamine 1-phosphate + H+ + dTTP -> dTDP-N-acetyl-alpha-D-glucosamine + diphosphate  (system)
   Genes: WP_012739476.1

106. peptidoglycan-N-acetylglucosamine deacetylase (RXN-11290), EC 3.5.1.104
   Peptidoglycans + H2O -> acetate + Deacetylated-Peptidoglycan  (system)
   Genes: WP_012738681.1

107. tRNA adenosine34 deaminase (RXN0-1081)
   H+ + H2O + [tRNAArg2]-adenosine34 -> ammonium + Hypoxanthine-37-In-tRNA-Alanines  (system)
   Genes: WP_041688850.1

108. putrescine/spermidine ABC transporter (ABC-24-RXN)
   ATP + H2O -> ADP + H+ + phosphate  (system)
   Genes: WP_012740833.1 or WP_012740834.1

109. 23S rRNA (uridine2479-2'-O)-methyltransferase (RXN-12227), EC 2.1.1.208
   S-Adenosyl-L-methionine + Uridine2479-in-23S-rRNA -> 2'-O-methyluridine(2479) in 23S rRNA + S-adenosyl-L-homocysteine + H+  (system)
   Genes: WP_041688243.1

110. 16S rRNA m5C1407 methyltransferase (RXN-11593), EC 2.1.1.178
   16S-rRNA-cytosine1407 + S-Adenosyl-L-methionine -> 16S-rRNA-5-O-methylcytosine1407 + S-adenosyl-L-homocysteine + H+  (system)
   Genes: WP_041688088.1

111. cyclic-di-AMP phosphodiesterase (RXN-19814)
   cyclic di-3',5'-adenylate + H2O -> 5'-O-phosphonoadenylyl-(3'rarr5')-adenosine + H+  (system)
   Genes: WP_041688305.1

112. pApA hydrolase (RXN-19815)
   5'-O-phosphonoadenylyl-(3'rarr5')-adenosine + H2O -> 2 AMP + H+  (system)
   Genes: WP_012739134.1

113. oleate kinase (RXN-19813)
   ATP + oleate -> ADP + oleoyl phosphate  (system)
   Genes: WP_012739195.1 or WP_012739211.1 or WP_012739812.1 or WP_012740637.1 or WP_012740771.1 or WP_081458299.1

114. fatty acid kinase (RXN-19807)
   ATP + Fatty-Acids -> ADP + Acyl-Phosphates  (system)
   Genes: WP_012739195.1

115. 16S rRNA 2'-O-ribose C1402 methyltransferase (RXN-11637), EC 2.1.1.198
   16S rRNA cytosine + S-Adenosyl-L-methionine -> 16S-rRNA-2-O-methylcytidine1402 + S-adenosyl-L-homocysteine + H+  (system)
   Genes: WP_012738304.1

116. tRNA m2A37 methyltransferase (RXN0-7007)
   2 Reduced-2Fe-2S-Ferredoxins + 2 S-Adenosyl-L-methionine + 16S -rRNA adenine -> S-adenosyl-L-homocysteine + 5'-deoxyadenosine + L-methionine + 2 Oxidized-2Fe-2S-Ferredoxins + 2-O-methyladenosine1067 in 23S rRNA  (system)
   Genes: WP_012738963.1

117. 16S rRNA m62A1518,m62A1519 dimethyltransferase (RXN-11633), EC 2.1.1.182
   16S-rRNA-adenine1518-adenine1519 + 4 S-Adenosyl-L-methionine -> 16S-rRNA-N6-dimethyladenine1518-1519 + 4 S-adenosyl-L-homocysteine + 4 H+  (system)
   Genes: WP_041688852.1

118. 23S rRNA m5U747 methyltransferase (RXN-11600), EC 2.1.1.189
   23S-rRNA-uracil-747 + S-Adenosyl-L-methionine -> 23S-rRNA-5-methyluracil747 + S-adenosyl-L-homocysteine + H+  (system)
   Genes: WP_012740071.1

119. cobinamide ABC transporter (TRANS-RXN-296)
   ATP + H2O -> ADP + H+ + phosphate  (system)
   Genes: WP_012740467.1

120. 16S rRNA m4C1402 methyltransferase (RXN-11638), EC 2.1.1.199
   16S rRNA cytosine + S-Adenosyl-L-methionine -> 16S-rRNA-N4-methylcytidine1402 + S-adenosyl-L-homocysteine + H+  (system)
   Genes: WP_041688008.1

121. 16S rRNA m5C967 methyltransferase (RXN-11591), EC 2.1.1.176
   16S-rRNA-cytosine967 + S-Adenosyl-L-methionine -> 16S-rRNA-5-O-methylcytosine967 + S-adenosyl-L-homocysteine + H+  (system)
   Genes: WP_012738962.1

122. 23S rRNA m2A2503 methyltransferase (RXN-11586), EC 2.1.1.192
   23S-rRNA-adenine-2503 + 2 Reduced-2Fe-2S-Ferredoxins + 2 S-Adenosyl-L-methionine -> 23S-rRNA-2-methyladenine2503 + S-adenosyl-L-homocysteine + 5'-deoxyadenosine + L-methionine + 2 Oxidized-2Fe-2S-Ferredoxins  (system)
   Genes: WP_012738963.1

123. lanthionine ABC transporter (TRANS-RXN0-513)
   ATP + H2O -> ADP + H+ + phosphate  (system)
   Genes: WP_022099143.1 or WP_148231369.1

124. 23S rRNA m5U1939 methyltransferase (RXN-11601), EC 2.1.1.190
   23S-rRNA-uracil-1939 + S-Adenosyl-L-methionine -> 23S-rRNA 5-methyluridine + S-adenosyl-L-homocysteine + H+  (system)
   Genes: WP_148231364.1

125. 16S rRNA m7G527 methyltransferase (RXN-11578), EC 2.1.1.170
   16S-rRNA-guanine-527 + S-Adenosyl-L-methionine -> 16S-rRNA-N7-methylguanine527 + S-adenosyl-L-homocysteine  (system)
   Genes: WP_012740275.1

126. putative inorganic phosphate export protein (TRANS-RXN0-470)
   ->
   Genes: WP_012739858.1

127. Cd2+:H+ antiporter (TRANS-RXN0-244)
   <->
   Genes: WP_041687901.1

128. 16S rRNA (cytidine1409-2'-O)-methyltransferase (RXN-12462), EC 2.1.1.227
   16S-rRNA-cytidine1409 + S-Adenosyl-L-methionine -> 16S-rRNA-2-O-methylcytidine1409 + S-adenosyl-L-homocysteine + H+  (system)
   Genes: WP_012739318.1

129. 23S rRNA 2'-O-ribose G2251 methyltransferase (RXN-11588), EC 2.1.1.185
   23S-rRNA-guanine-2551 + S-Adenosyl-L-methionine -> 2-O-methylguanosine2251 in 23S rRNA + S-adenosyl-L-homocysteine + H+  (system)
   Genes: WP_012738742.1

130. 23S rRNA m5C1962 methyltransferase (RXN-11602), EC 2.1.1.191
   23S-rRNA-cytosine-1962 + S-Adenosyl-L-methionine -> 23S-rRNA-5-methylcytosine1962 + S-adenosyl-L-homocysteine + H+  (system)
   Genes: WP_041688482.1

131. 23S rRNA m2G2445 methyltransferase (RXN-11574), EC 2.1.1.173
   23S-rRNA-guanine-2445 + S-Adenosyl-L-methionine -> 23S-RRNA-N2-METHYLGUANINE2445 + S-adenosyl-L-homocysteine + H+  (system)
   Genes: WP_012738659.1

132. 23S rRNA (cytidine1920-2'-O)-methyltransferase (RXN-12463), EC 2.1.1.226
   23S-rRNA-cytidine-1920 + S-Adenosyl-L-methionine -> 23S-rRNA-2-O-methylcytidine1920 + S-adenosyl-L-homocysteine + H+  (system)
   Genes: WP_012739318.1

133. 3-(glutathion-S-yl)-3-methylhexan-1-ol export (RXN-19605), EC 7.6.2.3
   ATP + H2O -> ADP + H+ + phosphate  (system)
   Genes: WP_012740706.1
   Evidence: PMID 1455517

134. formate transporter (TRANS-RXN-1)
   <->
   Genes: WP_041688186.1

135. N-acetyl-DL-methionine transport (TRANS-RXN0-510)
   ATP + H2O -> ADP + H+ + phosphate  (system)
   Genes: WP_012739119.1 or WP_012739334.1 or WP_012740035.1 or WP_041687893.1 or WP_041687894.1

136. transport of adenine (TRANS-RXN0-447)
   <->
   Genes: WP_118148254.1

137. maltose ABC transporter (ABC-16-RXN), EC 7.5.2.1
   ATP + H2O -> ADP + H+ + phosphate  (system)
   Genes: WP_012739932.1

138. Fe2+ transporter (TRANS-RXN-8)
   ->
   Genes: WP_012738823.1 or WP_012740664.1

139. thymine:H+ symporter (TRANS-RXN-362)
   <->
   Genes: WP_012739489.1

140. glyoxal reductase (RXN-19387), EC 1.1.1.91
   glyoxal + NADH-P-OR-NOP + H+ -> glycolaldehyde + NAD(P)+  (system)
   Genes: WP_012740442.1

141. transport of L-glutamate (ABC-13-RXN), EC 7.4.2.1
   ATP + H2O -> ADP + H+ + phosphate  (system)
   Genes: WP_012739923.1

142. 5-ketogluconate transporter (TRANS-RXN0-228)
   <->
   Genes: WP_012739495.1

143. Zn2+:H+ antiporter (TRANS-RXN0-200)
   <->
   Genes: WP_041687901.1

144. L-cystine ABC transporter (TRANS-RXN0-593)
   ATP + H2O -> ADP + H+ + phosphate  (system)
   Genes: WP_022099143.1 or WP_148231369.1

145. transport of L-aspartate;L-aspartate:H+ symporter;aspartate transport (TRANS-RXN-122A)
   <->
   Genes: WP_041688387.1

146. maltotriose ABC transporter (TRANS-RXN0-503), EC 7.5.2.1
   ATP + H2O -> ADP + H+ + phosphate  (system)
   Genes: WP_012739932.1

147. transport of ferric enterobactin (ABC-10-RXN)
   ATP + H2O -> ADP + H+ + phosphate  (system)
   Genes: WP_012740466.1

148. transport of L-aspartate (TRANS-RXN0-222), EC 7.4.2.1
   ATP + H2O -> ADP + H+ + phosphate  (system)
   Genes: WP_012739923.1

149. D-glucosamine PTS permease (TRANS-RXN-167A), EC 2.7.1.191
   GLUM + Hpr-pi-phospho-L-histidines -> D-Glucosamine phosphate + -His-  (system)
   Genes: WP_041688900.1

150. xanthine:H+ symporter XanQ;xanthine:H+ symporter XanP (RXN-5076)
   <->
   Genes: WP_012739489.1 or WP_012739729.1

151. taurine ABC transporter (ABC-64-RXN)
   ATP + H2O -> ADP + H+ + phosphate  (system)
   Genes: WP_012739549.1

152. putrescine/spermidine ABC transporter;transport of putresince (ABC-25-RXN)
   ATP + H2O -> ADP + H+ + phosphate  (system)
   Genes: WP_012740833.1 or WP_012740834.1

153. serine/threonine:Na+ symporter (RXN0-4083)
   <->
   Genes: WP_012738618.1

154. uracil:H+ symporter;uracil:H+ symporter UraA (TRANS-RXN-132)
   <->
   Genes: WP_012739489.1

155. Fe2+:H+ antiporter (RXN0-6)
   <->
   Genes: WP_041687901.1

156. vitamin B12 ABC transporter (ABC-5-RXN)
   ATP + H2O -> ADP + H+ + phosphate  (system)
   Genes: WP_012740467.1

157. Cu+ exporting P-type ATPase (TRANS-RXN0-207)
   ATP + H2O -> ADP + H+ + phosphate  (system)
   Genes: WP_012738827.1 or WP_012739692.1

158. methionine transport (RXN0-4522)
   ATP + H2O -> ADP + H+ + phosphate  (system)
   Genes: WP_012739119.1 or WP_012739334.1 or WP_012740035.1 or WP_041687893.1 or WP_041687894.1

159. cefoperazone ABC exporter (TRANS-RXN-366), EC 7.6.2.2
   ATP + H2O -> ADP + H+ + phosphate  (system)
   Genes: WP_012738416.1 or WP_012739743.1 or WP_041688891.1 or WP_041688907.1

160. fumarate transporter;transport of fumarate (TRANS-RXN0-553)
   <->
   Genes: WP_041688387.1

161. L-methionine S-oxide transport (TRANS-RXN0-511)
   ATP + H2O -> ADP + H+ + phosphate  (system)
   Genes: WP_012739119.1 or WP_012739334.1 or WP_012740035.1 or WP_041687893.1 or WP_041687894.1

162. D-cystine ABC transporter (TRANS-RXN-290)
   ATP + H2O -> ADP + H+ + phosphate  (system)
   Genes: WP_022099143.1 or WP_148231369.1

163. L-idonate transporter (TRANS-RXN-181A)
   <->
   Genes: WP_012739495.1

164. transport and phosphorylation of salicin;transport of salicin (TRANS-RXN-153A), EC 2.7.1.199
   salicin + Hpr-pi-phospho-L-histidines -> salicin 6-phosphate + -His-  (system)
   Genes: WP_012740360.1

165. homocystine ABC transporter (TRANS-RXN0-617)
   ATP + H2O -> ADP + H+ + phosphate  (system)
   Genes: WP_022099143.1 or WP_148231369.1

166. djenkolate ABC transporter (TRANS-RXN0-508)
   ATP + H2O -> ADP + H+ + phosphate  (system)
   Genes: WP_022099143.1 or WP_148231369.1

167. transport of glycerol-3-phosphate (ABC-34-RXN)
   ATP + H2O -> ADP + H+ + phosphate  (system)
   Genes: WP_012740037.1 or WP_012740799.1

168. Zn2+-exporting ATPase (RXN0-5205)
   ATP + H2O -> ADP + H+ + phosphate  (system)
   Genes: WP_012739661.1

169. flavin mononucleotide (FMN) export (TRANS-RXN0-595)
   ->
   Genes: WP_012739623.1 or WP_012739957.1

170. maltotetraose ABC transporter (TRANS-RXN0-504), EC 7.5.2.1
   ATP + H2O -> ADP + H+ + phosphate  (system)
   Genes: WP_012739932.1

171. transport of ferric dicitrate (ABC-9-RXN)
   ATP + H2O -> ADP + H+ + phosphate  (system)
   Genes: WP_012739727.1 or WP_041688695.1

172. K+ transporter Kup;K+ transporter TrkH;K+ transporter TrkG (TRANS-RXN-3)
   <->
   Genes: WP_012739805.1

173. selenate ABC transporter;selenate  ABC transporter (TRANS-RXN0-478)
   ATP + H2O -> ADP + H+ + phosphate  (system)
   Genes: WP_012739914.1 or WP_012740104.1 or WP_012740105.1 or WP_041688819.1 or WP_148231374.1

174. thiosulfate ABC transporter (ABC-7-RXN)
   ATP + H2O -> ADP + H+ + phosphate  (system)
   Genes: WP_012739914.1 or WP_012740104.1 or WP_012740105.1 or WP_041688819.1 or WP_148231374.1

175. transporrt of a glucuronide (TRANS-RXN-98)
   <->
   Genes: WP_012740862.1 or WP_041688284.1

176. proline:Na+ symporter (TRANS-RXN-118)
   <->
   Genes: WP_012739380.1 or WP_118265326.1

177. transport of an aliphatic sulfonate (ABC-56-RXN)
   ATP + H2O -> ADP + H+ + phosphate  (system)
   Genes: WP_012740655.1

178. high-affinity gluconate transporter;D-gluconate transporter;D-gluconate transprter (TRANS-RXN0-209)
   <->
   Genes: WP_012739495.1 or WP_012740482.1

179. beta-isopropylmalate dehydrogenase;3-isopropylmalate dehydrogenase (decarboxylating) (RXN-13158), EC 1.1.1.85
   (2R,3S)-3-isopropylmalate + NAD+ -> 4-methyl-2-oxopentanoate + CO2 + NADH  (system)
   Genes: WP_012739005.1

180. pyruvate:H+ symporter (TRANS-RXN-335)
   <->
   Genes: WP_012740102.1

181. transport of a glycerophosphodiester (TRANS-RXN0-573)
   ATP + H2O -> ADP + H+ + phosphate  (system)
   Genes: WP_012740037.1 or WP_012740799.1

182. L-carnitine:gamma-butyrobetaine antiporter (TRANS-RXN-100)
   <->
   Genes: WP_012740754.1

183. transport of molybdate;molybdate ABC transporter (ABC-19-RXN)
   ATP + H2O -> ADP + H+ + phosphate  (system)
   Genes: WP_012739914.1 or WP_012740104.1 or WP_012740105.1 or WP_041688819.1 or WP_148231374.1

184. diaminopimelate ABC transporter (TRANS-RXN-291)
   ATP + H2O -> ADP + H+ + phosphate  (system)
   Genes: WP_022099143.1 or WP_148231369.1

185. flavin adenine dinucleotide (FAD) export (TRANS-RXN-272)
   ->
   Genes: WP_012739623.1 or WP_012739957.1

186. ribonucleoside triphosphate reductase activase (RNTRACTIV-RXN)
   Reduced-flavodoxins + Ribonuc-tri-P-reductases-inactive + S-Adenosyl-L-methionine -> 5'-deoxyadenosine + FMNH + L-methionine + H+ + Ribonuc-tri-P-reductases-active  (system)
   Genes: WP_012740765.1

187. 2,3-diketo-L-gulonate:Na+ symporter (TRANS-RXN0-235)
   ->
   Genes: WP_041688915.1

188. methionine transport (TRANS-RXN0-202)
   ATP + H2O -> ADP + H+ + phosphate  (system)
   Genes: WP_012739119.1 or WP_012739334.1 or WP_012740035.1 or WP_041687893.1 or WP_041687894.1

189. plasma membrane H+-ATPase;vacuolar H+-ATPase;H+-exporting ATPase (3.6.3.6-RXN), EC 7.1.2.1
   ATP + H2O -> ADP + H+ + phosphate  (system)
   Genes: WP_012738757.1

190. propionate transporter (TRANS-RXN0-505)
   ->
   Genes: WP_012739380.1 or WP_118265326.1

191. transport of L-glutamine (ABC-12-RXN), EC 7.4.2.1
   ATP + H2O -> ADP + H+ + phosphate  (system)
   Genes: WP_012739922.1

192. transport of glutamate (TRANS-RXN-122)
   <->
   Genes: WP_012740646.1

193. lactulose galactohydrolase (RXN-17726)
   lactulose + H2O -> D-Fructose + beta-D-galactopyranose  (system)
   Genes: WP_041688286.1

194. short chain acyl-CoA synthetase (transporting);fatty acyl-CoA synthetase (transporting) (TRANS-RXN0-623), EC 6.2.1.3
   ATP + CoA + CPD66-39 -> AMP + diphosphate + Saturated-Fatty-Acyl-CoA  (system)
   Genes: WP_041688927.1
   Evidence: PMID 10328825, 12966144, 12034706

195. H+-exporting diphosphatase;vacuolar H+-PPase (TRANS-RXN-370), EC 7.1.3.1
   diphosphate + H2O -> H+ + 2 phosphate  (system)
   Genes: WP_012740850.1

196. Na(+)-translocating NADH-quinone reductase (TRANS-RXN-214), EC 7.2.1.1
   NADH + H+ + UQ -> NAD+ + UQH2  (system)
   Genes: WP_012739175.1 or WP_022098519.1 or WP_081458288.1

197. chenodeoxycholate 3alpha-dehydrogenase (RXN-17410), EC 1.1.1.52
   chenodeoxycholate + NAD+ <-> 7alpha-hydroxy-3-oxo-5beta-cholanate + NADH + H+  (system)
   Genes: WP_012740842.1

198. purine nucleoside phosphorylase;purine-nucleoside:phosphate ribosyltransferase (PNP-RXN), EC 2.4.2.1
   phosphate + Purine-Ribonucleosides <-> Purine-Bases + alpha-D-ribose-1-phosphate  (system)
   Genes: WP_012739200.1

199. peptidyl-prolyl cis-trans isomerase;Peptidyl-prolyl cis-trans isomerase B (PEPTIDYLPROLYL-ISOMERASE-RXN), EC 5.2.1.8
   Peptidylproline (omega=180) <-> Peptidylproline (omega=0)  (system)
   Genes: WP_012739339.1 or WP_012739683.1 or WP_041688281.1

200. selenocysteine lyase (SELENOCYSTEINE-LYASE-RXN), EC 4.4.1.16
   A(H2) + L-selenocysteine -> an oxidized electron carrier + L-alanine + 2 H+ + selenide  (system)
   Genes: WP_012740409.1

201. methylglyoxal synthase (METHGLYSYN-RXN), EC 4.2.3.3
   glycerone phosphate -> methylglyoxal + phosphate  (system)
   Genes: WP_012739240.1

202. maltose O-acetyltransferase (MALTACETYLTRAN-RXN), EC 2.3.1.79
   acetyl-CoA + Maltose -> CoA + 6-O-acetyl-alpha-D-glucopyranosyl-(1rarr4)-D-glucose  (system)
   Genes: WP_041687852.1

203. L(+)-tartrate dehydratase (LTARTDEHYDRA-RXN), EC 4.2.1.32
   L-tartrate -> oxaloacetate + H2O  (system)
   Genes: WP_012738293.1

Genes: WP_012738851.1, WP_012739497.1, WP_041688927.1, WP_041688286.1, WP_012740077.1, WP_012738322.1, WP_041687940.1, WP_012740179.1, WP_012740028.1, WP_012740420.1, WP_012740907.1, WP_012738659.1, WP_012739609.1, WP_012738660.1, WP_041688604.1, WP_041688051.1, WP_012738561.1, WP_012738806.1, WP_012738948.1, WP_012738966.1, WP_012738981.1, WP_012739276.1, WP_012739503.1, WP_012739587.1, WP_012739817.1, WP_041688502.1, WP_012739637.1, WP_081458296.1, WP_148231320.1, WP_012739456.1, WP_081458334.1, WP_012740442.1, WP_012739457.1, WP_012739225.1, WP_081458292.1, WP_012740206.1, WP_012738671.1, WP_012739224.1, WP_012739799.1, WP_012740413.1, WP_012740559.1, WP_012740703.1, WP_148231356.1, WP_012738867.1, WP_041687987.1, WP_012740409.1, WP_041688063.1, WP_012739435.1, WP_012740016.1, WP_012739671.1, WP_012739507.1, WP_012738294.1, WP_012738441.1, WP_012738611.1, WP_041688678.1, WP_081458277.1, WP_041688811.1, WP_012740803.1, WP_012739505.1, WP_012738984.1, WP_012738593.1, WP_012738968.1, WP_041688963.1, WP_041688929.1, WP_012739928.1, WP_012738761.1, WP_012739624.1, WP_022097799.1, WP_012740469.1, WP_012739428.1, WP_012740254.1, WP_012738476.1, WP_012739438.1, WP_012740331.1, WP_012740399.1, WP_012739169.1, WP_012740310.1, WP_012739899.1, WP_012740591.1, WP_012739135.1, WP_012739384.1, WP_049777922.1, WP_012739266.1, WP_012740592.1, WP_012738875.1, WP_041688745.1, WP_012738927.1, WP_012740136.1, WP_095206505.1, WP_012738604.1, WP_012738774.1, WP_012739924.1, WP_012739897.1, WP_012739990.1, WP_012739992.1, WP_012739914.1, WP_012740104.1, WP_012740105.1, WP_041688819.1, WP_148231374.1, WP_012738334.1, WP_012738720.1, WP_012738721.1, WP_049777972.1, WP_012738870.1, WP_012739118.1, WP_012739338.1, WP_012739886.1, WP_012739973.1, WP_012740236.1, WP_012740897.1, WP_049777965.1, WP_012738960.1, WP_012739396.1, WP_041688900.1, WP_041688387.1, WP_012739476.1, WP_012738681.1, WP_041688850.1, WP_012740833.1, WP_012740834.1, WP_041688243.1, WP_041688088.1, WP_012739134.1, WP_041688305.1, WP_012739195.1, WP_012739211.1, WP_012739812.1, WP_012740637.1, WP_012740771.1, WP_081458299.1, WP_012738304.1, WP_012738963.1, WP_041688852.1, WP_012740071.1, WP_012740467.1, WP_041688008.1, WP_012738962.1, WP_022099143.1, WP_148231369.1, WP_148231364.1, WP_012740275.1, WP_012739858.1, WP_041687901.1, WP_012739318.1, WP_012738742.1, WP_041688482.1, WP_012740706.1, WP_041688186.1, WP_012739119.1, WP_012739334.1, WP_012740035.1, WP_041687893.1, WP_041687894.1, WP_118148254.1, WP_012739932.1, WP_012738823.1, WP_012740664.1, WP_012739489.1, WP_012739923.1, WP_012739495.1, WP_012740466.1, WP_012739729.1, WP_012739549.1, WP_012738618.1, WP_012738827.1, WP_012739692.1, WP_012738416.1, WP_012739743.1, WP_041688891.1, WP_041688907.1, WP_012740360.1, WP_012740037.1, WP_012740799.1, WP_012739661.1, WP_012739623.1, WP_012739957.1, WP_012739727.1, WP_041688695.1, WP_012739805.1, WP_012740862.1, WP_041688284.1, WP_012739380.1, WP_118265326.1, WP_012738354.1, WP_012740655.1, WP_012740482.1, WP_012739005.1, WP_012740102.1, WP_012740754.1, WP_012740765.1, WP_041688915.1, WP_012738757.1, WP_012739922.1, WP_012740646.1, WP_012739534.1, WP_012740850.1, WP_012739175.1, WP_022098519.1, WP_081458288.1, WP_012740842.1, WP_012739200.1, WP_012739339.1, WP_012739683.1, WP_041688281.1, WP_012739009.1, WP_012739240.1, WP_041687852.1, WP_012738293.1